Squalene and cholesterol synthesis in Escherichia coli KTE116
Subsystem of AGORA2 Escherichia coli KTE116, a genome-scale metabolic model of Escherichia coli KTE116, version 2.01. It holds 4 reactions and 7 genes.

- (R)-5-Diphosphomevalonate + ATP -> ADP + CO2 + Isopentenyl diphosphate + phosphate in the cytosol. Diphosphomevalonate Decarboxylase, Cytosol, encoded by WP_000137657.1.
- Isopentenyl diphosphate <-> Dimethylallyl diphosphate in the cytosol. Isopentenyl-Diphosphate D-Isomerase (EC 5.3.3.2), encoded by A1Y3_RS05365 or WP_001192806.1.
- Farnesyl diphosphate <-> alpha-Farnesene + Diphosphate in the cytosol. (2E,6E)-farnesyl-diphosphate diphosphate-lyase(alpha-farnesene-forming), encoded by WP_001297933.1 or A1Y3_RS08520.
- ATP + (R)-mevalonate -> (R)-5-phosphonatomevalonate(3-) + ADP + H+ in the cytosol. Mevalonate Kinase (ATP) Cytosol, encoded by WP_001219315.1 or A1Y3_RS08420.